blankName (QuantitativeBiology/ai-hackathon-humangem): Transport reactions (part 17 of 20)
Organism: Homo sapiens
4157 reactions and 563 genes.

3428. Homocysteine Transport, Extracellular (MAR11313)
   homocysteine [extracellular] <-> homocysteine [cytosol]
   Evidence: PMID 21749716

3429. Proton Diffusion (MAR11318)
   H+ [extracellular] <-> H+ [cytosol]
   Evidence: PMID 21749716

3430. Core4 (Mucin O-Glycan) Export (MAR11324)
   core 4 [Golgi apparatus] -> core 4 [extracellular]
   Evidence: PMID 25901891

3431. Core5 (Mucin O-Glycan) Export (MAR11325)
   core 5 [Golgi apparatus] -> core 5 [extracellular]
   Evidence: PMID 25901891

3432. Core7 (Mucin O-Glycan) Export (MAR11326)
   core 7 [Golgi apparatus] -> core 7 [extracellular]
   Evidence: PMID 25901891

3433. Core8 (Mucin O-Glycan) Export (MAR11327)
   core 8 [Golgi apparatus] -> core 8 [extracellular]
   Evidence: PMID 25901891

3434. Dst_Antigen (Mucin O-Glycan) Export (MAR11328)
   disialyl-T antigen [Golgi apparatus] -> disialyl-T antigen [extracellular]
   Evidence: PMID 25901891

3435. Galactosamine Import (MAR11329)
   D-Galactosamine [extracellular] <-> D-Galactosamine [cytosol]
   Evidence: PMID 25901891

3436. Menaquinone Secretion/ Uptake (Menaquinone 10) (MAR11330)
   Menaquinone-10 [cytosol] <-> Menaquinone-10 [extracellular]
   Evidence: PMID 25901891

3437. Menaquinone Secretion/ Uptake (Menaquinone 11) (MAR11331)
   Menaquinone-11 [cytosol] <-> Menaquinone-11 [extracellular]
   Evidence: PMID 25901891

3438. Menaquinone Secretion/ Uptake (Menaquinone 7) (MAR11332)
   Menaquinone-7 [cytosol] <-> Menaquinone-7 [extracellular]
   Evidence: PMID 25901891

3439. Menaquinone Secretion/ Uptake (Menaquinone 9) (MAR11333)
   Menaquinone-9 [cytosol] <-> Menaquinone-9 [extracellular]
   Evidence: PMID 25901891

3440. De-Fuc Form of Pa6 (W/O Peptide Linkage) Transport, Lysosome to Extracellular (MAR11334)
   de-Fuc form of PA6 (wo peptide linkage) [extracellular] <-> de-Fuc form of PA6 (wo peptide linkage) [cytosol]
   Evidence: PMID 25901891

3441. Stn_Antigen (Mucin O-Glycan) Export (MAR11335)
   sialyl-Tn antigen [Golgi apparatus] -> sialyl-Tn antigen [extracellular]
   Evidence: PMID 25901891

3442. Lipoamide Transport (MAR11346), EC 3.1.1.23
   lipoamide [extracellular] <-> lipoamide [cytosol]
   Evidence: PMID 17536819

3443. Transport of Lipoamide, Mitochondrial (MAR11361)
   lipoamide [cytosol] <-> lipoamide [mitochondria]

3444. Transport of F1Alpha, Lysosomal (MAR11354), EC 6.2.1.2
   F1alpha [extracellular] <-> F1alpha [lysosome]

3445. MAR08259
   F1alpha [Golgi apparatus] <-> F1alpha [lysosome]

3446. Transport of F1Alpha, Golgi Apparatus (MAR11355)
   F1alpha [extracellular] <-> F1alpha [Golgi apparatus]

3447. Transport of gncore  1, Golgi Apparatus (MAR11356)
   glcnac-alpha-1,4-core 1 [Golgi apparatus] <-> glcnac-alpha-1,4-core 1 [cytosol]

3448. Extracellular Transport of gncore  1 (MAR11298)
   glcnac-alpha-1,4-core 1 [cytosol] <-> glcnac-alpha-1,4-core 1 [extracellular]

3449. Transport of 3-(4-Hydroxyphenyl)Lactate, Mitochondrial (MAR11357)
   4-hydroxyphenyllactate [cytosol] + H+ [cytosol] <-> H+ [mitochondria] + 4-hydroxyphenyllactate [mitochondria]

3450. Transport of 3-Hydroxy-Isobutyrate, Mitochondrial (MAR11358)
   3-hydroxyisobutyrate [mitochondria] -> 3-hydroxyisobutyrate [cytosol]

3451. Transport of 3-Hydroxy-2-Methylpropanoate, Diffusion (MAR09969), EC 3.1.1.4
   3-hydroxyisobutyrate [cytosol] <-> 3-hydroxyisobutyrate [extracellular]

3452. Transport of 3-Hydroxypropionate, Mitochondrial (MAR11359)
   hydracrylate [cytosol] <-> hydracrylate [mitochondria]

3453. Transport of N-Acetyl-L-Glutamate, Mitochondrial (MAR11360), EC 6.2.1.2
   N-acetyl-L-glutamate [cytosol] <-> N-acetyl-L-glutamate [mitochondria]

3454. Transport of Phosphatidyl Glycerol Phosphate, Mitochondrial (MAR11363), EC 6.2.1.2
   PGP-CL pool [mitochondria] <-> PGP-CL pool [cytosol]

3455. Transport of O-Methylhippurate, Extracellular (MAR11364)
   O-methylhippurate [cytosol] <-> O-methylhippurate [extracellular]
   Evidence: PMID 4436409

3456. Transport of 5Alpha-Cholest-7-En-3Beta-Ol, Endoplasmatic Reticulum (MAR11370)
   lathosterol [cytosol] <-> lathosterol [endoplasmic reticulum]

3457. Transport of Phosphatidylglycerol, Endoplasmatic Reticulum (MAR11371)
   PG-CL pool [mitochondria] <-> PG-CL pool [cytosol]

3458. Phosphatidylglycerol Transport (MAR01607), EC 3.1.3.18
   PG-CL pool [extracellular] <-> PG-CL pool [cytosol]
   Evidence: PMID 2164460, 6290284

3459. Phosphatidylglycerol Transport by ABCa3 (MAR09897)
   ATP [cytosol] + H2O [cytosol] + PG-CL pool [cytosol] -> ADP [cytosol] + H+ [cytosol] + Pi [cytosol] + PG-CL pool [extracellular]
   Genes: ABCA3

3460. Transport of Phosphorylase-Limit Dextrin (MAR11372)
   glycogenin G4G4 [cytosol] <-> glycogenin G4G4 [extracellular]

3461. Transport of 3Alpha, 7Alpha-Dihydroxy-5Beta-Cholestanate, Active Transport (MAR11374)
   3alpha,7alpha-dihydroxy-5beta-cholestanate [cytosol] + ATP [cytosol] + H2O [cytosol] -> ADP [cytosol] + H+ [cytosol] + Pi [cytosol] + 3alpha,7alpha-dihydroxy-5beta-cholestanate [extracellular]
   Genes: ABCB11 or ABCC3 or ABCC11
   Evidence: PMID 19498215

3462. Transport of 3Alpha, 7Alpha-Dihydroxy-5Beta-Cholestanate, Sodium Symport (MAR11375)
   3alpha,7alpha-dihydroxy-5beta-cholestanate [cytosol] + Na+ [cytosol] <-> Na+ [extracellular] + 3alpha,7alpha-dihydroxy-5beta-cholestanate [extracellular]
   Genes: SLC10A1
   Evidence: PMID 19498215

3463. Transport of 3Alpha, 7Alpha, 12Alpha-Trihydroxy-5Beta-Cholestanoate, Active Transport (MAR11377)
   3alpha,7alpha,12alpha-trihydroxy-5beta-cholestanate [cytosol] + ATP [cytosol] + H2O [cytosol] -> ADP [cytosol] + H+ [cytosol] + Pi [cytosol] + 3alpha,7alpha,12alpha-trihydroxy-5beta-cholestanate [extracellular]
   Genes: ABCB11 or ABCC3 or ABCC11
   Evidence: PMID 19498215

3464. Transport of 3Alpha, 7Alpha, 12Alpha-Trihydroxy-5Beta-Cholestanoate, Sodium Symport (MAR11378)
   3alpha,7alpha,12alpha-trihydroxy-5beta-cholestanate [cytosol] + Na+ [cytosol] <-> Na+ [extracellular] + 3alpha,7alpha,12alpha-trihydroxy-5beta-cholestanate [extracellular]
   Genes: SLC10A1
   Evidence: PMID 19498215

3465. Transport of 5Beta-Cholestane-3Alpha, 7Alpha, 26-Triol, Active Transport (MAR11380)
   5beta-cholestane-3alpha,7alpha,26-triol [cytosol] + ATP [cytosol] + H2O [cytosol] -> ADP [cytosol] + H+ [cytosol] + Pi [cytosol] + 5beta-cholestane-3alpha,7alpha,26-triol [extracellular]
   Genes: ABCB11 or ABCC3 or ABCC11
   Evidence: PMID 19498215

3466. Transport of 5Beta-Cholestane-3Alpha, 7Alpha, 26-Triol, Sodium Symport (MAR11381)
   5beta-cholestane-3alpha,7alpha,26-triol [cytosol] + Na+ [cytosol] <-> Na+ [extracellular] + 5beta-cholestane-3alpha,7alpha,26-triol [extracellular]
   Genes: SLC10A1
   Evidence: PMID 19498215

3467. Transport of 7-Ketolithocholate, Active Transport (MAR11388)
   ATP [cytosol] + H2O [cytosol] + 7-Ketolithocholate [cytosol] -> ADP [cytosol] + H+ [cytosol] + Pi [cytosol] + 7-Ketolithocholate [extracellular]
   Genes: ABCB11 or ABCC3 or ABCC11
   Evidence: PMID 19498215

3468. Transport of 7-Ketolithocholate, Sodium Symport (MAR11389)
   Na+ [cytosol] + 7-Ketolithocholate [cytosol] <-> Na+ [extracellular] + 7-Ketolithocholate [extracellular]
   Genes: SLC10A1
   Evidence: PMID 19498215

3469. Transport of Glycylleucine by the Apical Pept1 Amino Acid Transporters (MAR11412)
   H+ [extracellular] + Glycylleucine [extracellular] -> H+ [cytosol] + Glycylleucine [cytosol]
   Genes: SLC15A1
   Evidence: PMID 7858848, 14965252, 14977407, 10330047

3470. Menaquinone Secretion/ Uptake (Menaquinone 8) (MAR11435)
   Menaquinone-8 [cytosol] <-> Menaquinone-8 [extracellular]
   Evidence: PMID 25901891

3471. Transport of Phenylpyruvate via Proton Symport (MAR11442)
   H+ [extracellular] + phenylpyruvate [extracellular] <-> H+ [cytosol] + phenylpyruvate [cytosol]
   Genes: SLC16A7 or SLC16A3 or SLC16A1
   Evidence: PMID 4418160

3472. Transport of Phenylpyruvate via Proton Symport, Mitochondrial (MAR11443)
   H+ [mitochondria] + phenylpyruvate [mitochondria] <-> H+ [cytosol] + phenylpyruvate [cytosol]
   Genes: MPC1 and MPC2
   Evidence: PMID 22883228, 25748677

3473. Transport of 3-Methoxy-4-Hydroxymandelate, Mitochondrial (MAR11444)
   vanillylmandelate [mitochondria] -> vanillylmandelate [cytosol]
   Evidence: PMID 15317907

3474. Transport 3-Methoxy-4-Hydroxymandelate, Extracellular (MAR11445)
   vanillylmandelate [cytosol] -> vanillylmandelate [extracellular]
   Evidence: PMID 15317907

3475. Transport of Glyoxylate, Extracellular (MAR11447)
   glyoxalate [cytosol] -> glyoxalate [extracellular]
   Evidence: PMID 17055076, 23966945

3476. 2-Methylbutyrylglycine Transport, Mitochondrial (MAR11449)
   2-methylbutyrylglycine [mitochondria] -> 2-methylbutyrylglycine [cytosol]

3477. 3-Methyl-Crotonyl-Glycine Transport, Mitochondrial (MAR11452)
   3-methylcrotonoylglycine [mitochondria] -> 3-methylcrotonoylglycine [cytosol]

3478. Isovalerylglycine Transport, Mitochondrial (MAR11455)
   isovalerylglycine [mitochondria] -> isovalerylglycine [cytosol]

3479. Transport of N-Acetyl-Tyrosine into Cytosol (MAR11459)
   N-Acetyl-Tyrosine [mitochondria] -> N-Acetyl-Tyrosine [cytosol]
   Evidence: PMID 7705801, 2507878, 11005799

3480. Secretion of N-Acetyl-Tyrosine (MAR11460)
   N-Acetyl-Tyrosine [cytosol] -> N-Acetyl-Tyrosine [extracellular]
   Evidence: PMID 7705801, 2507878, 11005799

3481. Transport of Succinylacetone (MAR11465)
   Succinylacetone [cytosol] -> Succinylacetone [extracellular]
   Note: ISBN:9780781735452

3482. Transport of Acetyl-Vanilalanine (MAR11471)
   N-Acetylvanilalanine [mitochondria] -> N-Acetylvanilalanine [cytosol]

3483. Secretion of Acetyl-Vanilalanine (MAR11472)
   N-Acetylvanilalanine [cytosol] -> N-Acetylvanilalanine [extracellular]

3484. Secretion of Vanil-Lactate (MAR11473)
   Vanil-Lactate [cytosol] -> Vanil-Lactate [extracellular]

3485. Transport of 2-Hydroxy-3-Methyl-Valerate (MAR11477)
   2-Hydroxy-3-Methyl-Valerate [cytosol] <-> 2-Hydroxy-3-Methyl-Valerate [extracellular]

3486. Transport of 2-Hydroxy-Isovalerate (MAR11480)
   2-Hydroxy-Isovalerate [cytosol] <-> 2-Hydroxy-Isovalerate [extracellular]

3487. Transport of 2-Methyl-3-Hydroxy-Butyrate, Mitochondrial (MAR11483)
   2-Methyl-3-Hydroxy-Butyrate [mitochondria] -> 2-Methyl-3-Hydroxy-Butyrate [cytosol]

3488. Transport of 2-Methyl-3-Hydroxy-Butyrate, Extracellular (MAR11484)
   2-Methyl-3-Hydroxy-Butyrate [cytosol] -> 2-Methyl-3-Hydroxy-Butyrate [extracellular]

3489. Transport of 2-Methyl-3-Oxo-Valerate, Mitochondrial (MAR11488)
   2-Methyl-3-Oxo-Valerate [mitochondria] -> 2-Methyl-3-Oxo-Valerate [cytosol]

3490. Transport of 2-Methyl-3-Hydroxy-Valerate (MAR11490)
   2-Methyl-3-Hydroxy-Valerate [cytosol] -> 2-Methyl-3-Hydroxy-Valerate [extracellular]

3491. Transport of 3-Hydroxy-3-Methyl-Glutarate (MAR11493)
   3-Hydroxy-3-Methyl-Glutarate [cytosol] -> 3-Hydroxy-3-Methyl-Glutarate [extracellular]

3492. Transport of 3-Methyl-Glutaconate, Mitochondrial (MAR11496)
   3-Methyl-Glutaconate [mitochondria] -> 3-Methyl-Glutaconate [cytosol]

3493. Transport of 3-Methyl-Glutaconate, Extracellular (MAR11497)
   3-Methyl-Glutaconate [cytosol] -> 3-Methyl-Glutaconate [extracellular]

3494. Transport of 3-Methyl-Glutarate (MAR11500)
   3-Methyl-Glutarate [cytosol] -> 3-Methyl-Glutarate [extracellular]

3495. Transport of Propionyl-Glycine, Mitochondrial (MAR11503)
   Propionyl-Glycine [mitochondria] -> Propionyl-Glycine [cytosol]

3496. Transport of Propionyl-Glycine, Extracellular (MAR11504)
   Propionyl-Glycine [cytosol] -> Propionyl-Glycine [extracellular]

3497. Transport of Mevalonate-Lactone (MAR11507)
   Mevalonate-Lactone [cytosol] -> Mevalonate-Lactone [extracellular]
   Evidence: PMID 11522061

3498. Transport of Tiglylglycine, Mitochondrial (MAR11510)
   Tiglyl Glycine [mitochondria] -> Tiglyl Glycine [cytosol]

3499. Transport of Tiglylglycine, Extracellular (MAR11511)
   Tiglyl Glycine [cytosol] -> Tiglyl Glycine [extracellular]

3500. Transport of 3-Hydroxy-Glutarate, Mitochondrial (MAR11516)
   3-Hydroxy-Glutarate [mitochondria] -> 3-Hydroxy-Glutarate [cytosol]
   Evidence: PMID 16573641, 18348873, 16111821
   Note: https://www.springer.com/gp/book/9789400957800

3501. Transport of 3-Hydroxy-Glutarate, Extracellular (MAR11517)
   3-Hydroxy-Glutarate [cytosol] -> 3-Hydroxy-Glutarate [extracellular]
   Evidence: PMID 16573641, 18348873, 16111821
   Note: https://www.springer.com/gp/book/9789400957800

3502. Transport of Glutaconate, Mitochondrial (MAR11522)
   Glutaconate [mitochondria] -> Glutaconate [cytosol]
   Evidence: PMID 15922108
   Note: https://www.springer.com/gp/book/9789400957800

3503. Transport of Glutaconate, Extracellular (MAR11523)
   Glutaconate [cytosol] -> Glutaconate [extracellular]
   Evidence: PMID 15922108
   Note: https://www.springer.com/gp/book/9789400957800

3504. Transport of 3-Hydroxy-Isovalerate, Mitochondrial (MAR11526)
   3-Hydroxyisovaleric Acid [mitochondria] -> 3-Hydroxyisovaleric Acid [cytosol]
   Evidence: PMID 4684367, 7116632
   Note: ISBN:9783642157196;https://www.springer.com/gp/book/9789400957800

3505. Transport of 3-Hydroxy-Isovalerate, Extracellular (MAR11527)
   3-Hydroxyisovaleric Acid [cytosol] -> 3-Hydroxyisovaleric Acid [extracellular]
   Evidence: PMID 4684367, 7116632
   Note: ISBN:9783642157196;https://www.springer.com/gp/book/9789400957800

3506. Transport of 3-Hydroxy-Adipate, Peroxisomal (MAR11531)
   3-Hydroxy-Adipate [peroxisome] -> 3-Hydroxy-Adipate [cytosol]
   Evidence: PMID 2739576
   Note: https://www.springer.com/gp/book/9789400957800

3507. Transport of 3-Hydroxy-Adipate, Extracellular (MAR11532)
   3-Hydroxy-Adipate [cytosol] -> 3-Hydroxy-Adipate [extracellular]
   Evidence: PMID 2739576
   Note: https://www.springer.com/gp/book/9789400957800

3508. Transportof 3-Hydroxy-Sebacic Acid, Peroxisomal (MAR11536)
   3-Hydroxy-Sebacic Acid [peroxisome] -> 3-Hydroxy-Sebacic Acid [cytosol]
   Evidence: PMID 8295400, 14708889, 1444166

3509. Transport of 3-Hydroxy-Sebacic Acid, Extracellular (MAR11537), EC 2.3.1.1
   3-Hydroxy-Sebacic Acid [cytosol] -> 3-Hydroxy-Sebacic Acid [extracellular]
   Evidence: PMID 8295400, 14708889, 1444166

3510. Transport of 3-Hydoxy-Suberic Acid, Peroxisomal (MAR11541)
   3-Hydoxy-Suberic Acid [peroxisome] -> 3-Hydoxy-Suberic Acid [cytosol]
   Evidence: PMID 2001377
   Note: https://www.springer.com/gp/book/9789400957800

3511. Transport of 3-Hydoxy-Suberic Acid, Extracellular (MAR11542)
   3-Hydoxy-Suberic Acid [cytosol] -> 3-Hydoxy-Suberic Acid [extracellular]
   Evidence: PMID 2001377
   Note: https://www.springer.com/gp/book/9789400957800

3512. Transport of 5-Hydroxy-Hexanoate, Extracellular (MAR11546), EC 2.6.1.2
   5-Hydroxyhexanoic Acid [cytosol] -> 5-Hydroxyhexanoic Acid [extracellular]
   Evidence: PMID 8371066
   Note: https://www.springer.com/gp/book/9789400957800

3513. Transport of 7-Hydroxy-Octanoate, Extracellular (MAR11549)
   7-Hydroxy-Octanoate [cytosol] -> 7-Hydroxy-Octanoate [extracellular]
   Evidence: PMID 8799296, 2094705

3514. Transport of Ethylmalonic Acid (MAR11553)
   Ethylmalonic Acid [cytosol] -> Ethylmalonic Acid [extracellular]
   Evidence: PMID 500826, 8283379, 22133302, 8725270

3515. Transport of Hexanoyl-Glycine (MAR11556)
   Hexanoyl-Glycine [cytosol] -> Hexanoyl-Glycine [extracellular]
   Evidence: PMID 500826, 8283379, 22133302, 8725270

3516. Transport of Methyl-Succinate (MAR11560)
   Methyl-Succinate [cytosol] -> Methyl-Succinate [extracellular]
   Evidence: PMID 8799296, 2094705

3517. Transport of Suberyl-Glycine (MAR11563)
   Suberyl-Glycine [cytosol] -> Suberyl-Glycine [extracellular]
   Evidence: PMID 2775902, 947635

3518. Transport of 4-Hydroxy-Butyrate, Mitochondrial (MAR11566)
   4-Hydroxy-Butyrate [mitochondria] -> 4-Hydroxy-Butyrate [cytosol]
   Evidence: PMID 9553943, 3126356

3519. Transport of 4-Hydroxy-Butyrate, Extracellular (MAR11567)
   4-Hydroxy-Butyrate [cytosol] -> 4-Hydroxy-Butyrate [extracellular]
   Evidence: PMID 9553943, 3126356

3520. 1-Alkyl 2-Acylglycerol 3-Phosphocholine Transport (MAR11572), EC 3.6.3.44, 3.6.3.1
   1-alkyl-2-lysoglycerol-3-phosphocholine [cytosol] + ATP [cytosol] + H2O [cytosol] -> 1-alkyl-2-lysoglycerol-3-phosphocholine [extracellular] + ADP [cytosol] + H+ [cytosol] + Pi [cytosol]
   Genes: ABCB4 or ATP8B1 or ATP8B2 or ABCA1 or ATP10A
   Evidence: PMID 9070263, 11355874, 25947375

3521. Transport of 1-Alkyl 2-Acteylglycerol 3-Phosphocholine (MAR11582), EC 3.6.3.44, 3.6.3.1
   2-acetyl-1-alkyl-sn-glycero-3-phosphocholine [cytosol] + ATP [cytosol] + H2O [cytosol] -> 2-acetyl-1-alkyl-sn-glycero-3-phosphocholine [extracellular] + ADP [cytosol] + H+ [cytosol] + Pi [cytosol]
   Genes: ABCB4 or ATP8B1 or ATP8B2 or ABCA1 or ATP10A
   Evidence: PMID 9070263, 11355874, 25947375

3522. Transport of 1-Phosphatidyl-1D-Myo-Inositol (MAR11583), EC 3.6.3.44, 3.6.3.1
   PI pool [cytosol] <-> PI pool [extracellular]
   Evidence: PMID 8145081, 10856719

3523. Transport of 1-Palmitoylglycerophosphoinositol (MAR11584)
   1-Palmitoylglycerophosphoinositol [cytosol] <-> 1-Palmitoylglycerophosphoinositol [extracellular]
   Evidence: PMID 8145081, 10856719

3524. Transport of 1-Arachidonoylglycerophosphoinositol (MAR11585)
   1-Arachidonoylglycerophosphoinositol [cytosol] <-> 1-Arachidonoylglycerophosphoinositol [extracellular]
   Evidence: PMID 8145081, 10856719

3525. Transport of 1-Stearoylglycerophosphoinositol (MAR11586)
   1-Stearoylglycerophosphoinositol [cytosol] <-> 1-Stearoylglycerophosphoinositol [extracellular]
   Evidence: PMID 8145081, 10856719

3526. Transport of Sphingomyeline (MAR11629)
   SM pool [cytosol] -> SM pool [extracellular]

3527. Transport of Sphingomyelin (D18:0/24:1) (MAR11630), EC 3.6.3.1
   Sm (D18:0/24:1), Sphingomyelin [cytosol] <-> Sm (D18:0/24:1), Sphingomyelin [extracellular]
   Evidence: PMID 11581500, 10856719

3528. Transport of Sphingomyelin (D18:1/14:0) (MAR11631), EC 3.6.3.1
   Sm (D18:1/14:0), Sphingomyelin [cytosol] <-> Sm (D18:1/14:0), Sphingomyelin [extracellular]
   Evidence: PMID 11581500, 10856719

3529. Transport of Sphingomyelin (D18:1/15:0) (MAR11632), EC 3.6.3.1
   Sm (D18:1/15:0), Sphingomyelin [cytosol] <-> Sm (D18:1/15:0), Sphingomyelin [extracellular]
   Evidence: PMID 11581500, 10856719

3530. Transport of Sphingomyelin (D18:1/16:0) (MAR11633), EC 3.6.3.1
   Sm (D18:1/16:0), Sphingomyelin [cytosol] <-> Sm (D18:1/16:0), Sphingomyelin [extracellular]
   Evidence: PMID 11581500, 10856719

3531. Transport of Sphingomyelin (D18:1/16:1) (MAR11634), EC 3.6.3.1
   Sm (D18:1/16:1), Sphingomyelin [cytosol] <-> Sm (D18:1/16:1), Sphingomyelin [extracellular]
   Evidence: PMID 11581500, 10856719

3532. Transport of Sphingomyelin (D18:1/17:0) (MAR11635), EC 2.3.1.13, 3.6.3.1
   Sm (D18:1/17:0), Sphingomyelin [cytosol] <-> Sm (D18:1/17:0), Sphingomyelin [extracellular]
   Evidence: PMID 11581500, 10856719

3533. Transport of Sphingomyelin (D18:1/18:0) (MAR11636)
   Sm (D18:1/18:0), Sphingomyelin [cytosol] <-> Sm (D18:1/18:0), Sphingomyelin [extracellular]
   Evidence: PMID 11581500, 10856719

3534. Transport of Sphingomyelin (D18:1/18:1) (MAR11637)
   Sm (D18:1/18:1), Sphingomyelin [cytosol] <-> Sm (D18:1/18:1), Sphingomyelin [extracellular]
   Evidence: PMID 11581500, 10856719

3535. Transport of Sphingomyelin (D18:1/20:0) (MAR11638)
   Sm (D18:1/20:0), Sphingomyelin [cytosol] <-> Sm (D18:1/20:0), Sphingomyelin [extracellular]
   Evidence: PMID 11581500, 10856719

3536. Transport of Sphingomyelin (D18:1/20:1) (MAR11639)
   Sm (D18:1/20:1), Sphingomyelin [cytosol] <-> Sm (D18:1/20:1), Sphingomyelin [extracellular]
   Evidence: PMID 11581500, 10856719

3537. Transport of Sphingomyelin (D18:1/21:0) (MAR11640)
   Sm (D18:1/21:0), Sphingomyelin [cytosol] <-> Sm (D18:1/21:0), Sphingomyelin [extracellular]
   Evidence: PMID 11581500, 10856719

3538. Transport of Sphingomyelin (D18:1/22:0) (MAR11641)
   Sm (D18:1/22:0), Sphingomyelin [cytosol] <-> Sm (D18:1/22:0), Sphingomyelin [extracellular]
   Evidence: PMID 11581500, 10856719

3539. Transport of Sphingomyelin (D18:1/22:1) (MAR11642), EC 2.3.1.13
   Sm (D18:1/22:1), Sphingomyelin [cytosol] <-> Sm (D18:1/22:1), Sphingomyelin [extracellular]
   Evidence: PMID 11581500, 10856719

3540. Transport of Sphingomyelin (D18:1/23:0) (MAR11643)
   Sm (D18:1/23:0), Sphingomyelin [cytosol] <-> Sm (D18:1/23:0), Sphingomyelin [extracellular]
   Evidence: PMID 11581500, 10856719

3541. Transport of Sphingomyelin (D18:0/24:0) (MAR11644)
   Sm (D18:0/24:0), Sphingomyelin [cytosol] <-> Sm (D18:0/24:0), Sphingomyelin [extracellular]
   Evidence: PMID 11581500, 10856719

3542. Transport of Sphingomyelin (D18:0/25:0) (MAR11645)
   Sm (D18:0/25:0), Sphingomyelin [cytosol] <-> Sm (D18:0/25:0), Sphingomyelin [extracellular]
   Evidence: PMID 11581500, 10856719

3543. Extracellular Transport of Digalactosylceramidesulfate, Active Transport (MAR11648), EC 3.6.3.44
   ATP [cytosol] + digalactosylceramidesulfate [cytosol] + H2O [cytosol] -> ADP [cytosol] + digalactosylceramidesulfate [extracellular] + H+ [cytosol] + Pi [cytosol]
   Genes: ABCB1 or ABCC1

3544. Extracellular Transport of Sphingomyeline, Active Transport (MAR11695), EC 3.6.3.44
   ATP [cytosol] + H2O [cytosol] + SM pool [cytosol] -> ADP [cytosol] + H+ [cytosol] + Pi [cytosol] + SM pool [extracellular]
   Genes: ABCB1 or ABCC1

3545. Transport of Sphingomyelin (D18:0/24:1), Active Transport (MAR11696), EC 3.6.3.44
   ATP [cytosol] + H2O [cytosol] + Sm (D18:0/24:1), Sphingomyelin [cytosol] -> ADP [cytosol] + H+ [cytosol] + Pi [cytosol] + Sm (D18:0/24:1), Sphingomyelin [extracellular]
   Genes: ABCB1 or ABCC1

3546. Transport of Sphingomyelin (D18:1/14:0), Active Transport (MAR11698), EC 3.6.3.44
   ATP [cytosol] + H2O [cytosol] + Sm (D18:1/14:0), Sphingomyelin [cytosol] -> ADP [cytosol] + H+ [cytosol] + Pi [cytosol] + Sm (D18:1/14:0), Sphingomyelin [extracellular]
   Genes: ABCB1 or ABCC1

3547. Transport of Sphingomyelin (D18:1/15:0), Active Transport (MAR11700), EC 3.6.3.44
   ATP [cytosol] + H2O [cytosol] + Sm (D18:1/15:0), Sphingomyelin [cytosol] -> ADP [cytosol] + H+ [cytosol] + Pi [cytosol] + Sm (D18:1/15:0), Sphingomyelin [extracellular]
   Genes: ABCB1 or ABCC1

3548. Transport of Sphingomyelin (D18:1/16:0), Active Transport (MAR11702), EC 3.6.3.44
   ATP [cytosol] + H2O [cytosol] + Sm (D18:1/16:0), Sphingomyelin [cytosol] -> ADP [cytosol] + H+ [cytosol] + Pi [cytosol] + Sm (D18:1/16:0), Sphingomyelin [extracellular]
   Genes: ABCB1 or ABCC1

3549. Transport of Sphingomyelin (D18:1/16:1), Active Transport (MAR11704), EC 3.6.3.44
   ATP [cytosol] + H2O [cytosol] + Sm (D18:1/16:1), Sphingomyelin [cytosol] -> ADP [cytosol] + H+ [cytosol] + Pi [cytosol] + Sm (D18:1/16:1), Sphingomyelin [extracellular]
   Genes: ABCB1 or ABCC1

3550. Transport of Sphingomyelin (D18:1/17:0), Active (MAR11706), EC 3.6.3.44
   ATP [cytosol] + H2O [cytosol] + Sm (D18:1/17:0), Sphingomyelin [cytosol] -> ADP [cytosol] + H+ [cytosol] + Pi [cytosol] + Sm (D18:1/17:0), Sphingomyelin [extracellular]
   Genes: ABCB1 or ABCC1

3551. Transport of Sphingomyelin (D18:1/18:0), Active (MAR11708), EC 3.6.3.44
   ATP [cytosol] + H2O [cytosol] + Sm (D18:1/18:0), Sphingomyelin [cytosol] -> ADP [cytosol] + H+ [cytosol] + Pi [cytosol] + Sm (D18:1/18:0), Sphingomyelin [extracellular]
   Genes: ABCB1 or ABCC1

3552. Transport of Sphingomyelin (D18:1/18:1), Active (MAR11710), EC 3.6.3.44
   ATP [cytosol] + H2O [cytosol] + Sm (D18:1/18:1), Sphingomyelin [cytosol] -> ADP [cytosol] + H+ [cytosol] + Pi [cytosol] + Sm (D18:1/18:1), Sphingomyelin [extracellular]
   Genes: ABCB1 or ABCC1

3553. Transport of Sphingomyelin (D18:1/20:0), Active (MAR11712), EC 3.6.3.44
   ATP [cytosol] + H2O [cytosol] + Sm (D18:1/20:0), Sphingomyelin [cytosol] -> ADP [cytosol] + H+ [cytosol] + Pi [cytosol] + Sm (D18:1/20:0), Sphingomyelin [extracellular]
   Genes: ABCB1 or ABCC1

3554. Transport of Sphingomyelin (D18:1/20:1), Active (MAR11714), EC 3.6.3.44
   ATP [cytosol] + H2O [cytosol] + Sm (D18:1/20:1), Sphingomyelin [cytosol] -> ADP [cytosol] + H+ [cytosol] + Pi [cytosol] + Sm (D18:1/20:1), Sphingomyelin [extracellular]
   Genes: ABCB1 or ABCC1

3555. Transport of Sphingomyelin (D18:1/21:0), Active (MAR11716), EC 3.6.3.44
   ATP [cytosol] + H2O [cytosol] + Sm (D18:1/21:0), Sphingomyelin [cytosol] -> ADP [cytosol] + H+ [cytosol] + Pi [cytosol] + Sm (D18:1/21:0), Sphingomyelin [extracellular]
   Genes: ABCB1 or ABCC1

3556. Transport of Sphingomyelin (D18:1/22:0), Active Transport (MAR11718), EC 3.6.3.44
   ATP [cytosol] + H2O [cytosol] + Sm (D18:1/22:0), Sphingomyelin [cytosol] -> ADP [cytosol] + H+ [cytosol] + Pi [cytosol] + Sm (D18:1/22:0), Sphingomyelin [extracellular]
   Genes: ABCB1 or ABCC1

3557. Transport of Sphingomyelin (D18:1/22:1), Active (MAR11720), EC 3.6.3.44
   ATP [cytosol] + H2O [cytosol] + Sm (D18:1/22:1), Sphingomyelin [cytosol] -> ADP [cytosol] + H+ [cytosol] + Pi [cytosol] + Sm (D18:1/22:1), Sphingomyelin [extracellular]
   Genes: ABCB1 or ABCC1

3558. Transport of Sphingomyelin (D18:1/23:0), Active (MAR11722), EC 3.6.3.44
   ATP [cytosol] + H2O [cytosol] + Sm (D18:1/23:0), Sphingomyelin [cytosol] -> ADP [cytosol] + H+ [cytosol] + Pi [cytosol] + Sm (D18:1/23:0), Sphingomyelin [extracellular]
   Genes: ABCB1 or ABCC1

3559. Transport of Sphingomyelin (D18:0/24:0), Active Transport (MAR11724), EC 3.6.3.44
   ATP [cytosol] + H2O [cytosol] + Sm (D18:0/24:0), Sphingomyelin [cytosol] -> ADP [cytosol] + H+ [cytosol] + Pi [cytosol] + Sm (D18:0/24:0), Sphingomyelin [extracellular]
   Genes: ABCB1 or ABCC1

3560. Transport of Sphingomyelin (D18:0/25:0), Active Transport (MAR11726), EC 3.6.3.44
   ATP [cytosol] + H2O [cytosol] + Sm (D18:0/25:0), Sphingomyelin [cytosol] -> ADP [cytosol] + H+ [cytosol] + Pi [cytosol] + Sm (D18:0/25:0), Sphingomyelin [extracellular]
   Genes: ABCB1 or ABCC1

3561. Transport of 2-Hydroxy-Isocaproate, Extracellular, Uptake (MAR11728), EC 3.6.3.44
   2-Hydroxy-Isocaproate [extracellular] <-> 2-Hydroxy-Isocaproate [cytosol]

3562. Transport of 2-Hydroxy-Glutarate, Extracellular (MAR11733)
   2-Hydroxy-Glutarate [cytosol] -> 2-Hydroxy-Glutarate [extracellular]
   Evidence: PMID 16573641

3563. Transport of Glutarate, Extracellular (MAR11735)
   Glutarate [cytosol] -> Glutarate [extracellular]

3564. Transport of 7Z, 10Z-Hexadecadienoic Acid into Cytosol (MAR11737)
   7Z,10Z-Hexadecadienoic Acid [mitochondria] + H+ [inner mitochondria] -> H+ [mitochondria] + 7Z,10Z-Hexadecadienoic Acid [cytosol]
   Genes: UCP1
   Evidence: PMID 20388489, 18628202, 11446442, 10428973

3565. Transport of 7Z, 10Z-Hexadecadienoic Acid into Extracellular Space (MAR11738)
   ATP [cytosol] + H2O [cytosol] + 7Z,10Z-Hexadecadienoic Acid [cytosol] -> ADP [cytosol] + H+ [cytosol] + Pi [cytosol] + 7Z,10Z-Hexadecadienoic Acid [extracellular]
   Evidence: PMID 24653705, 9831619, 5555776, 23104810

3566. Transport of 7, 10, 13-Hexadecatrienoic Acid into Cytosol (MAR11741)
   (Z,Z,Z)-7,10,13-Hexadecatrienoic Acid [mitochondria] + H+ [inner mitochondria] -> H+ [mitochondria] + (Z,Z,Z)-7,10,13-Hexadecatrienoic Acid [cytosol]
   Genes: UCP1
   Evidence: PMID 20388489, 18628202, 11446442, 10428973

3567. Transport of 7, 10, 13-Hexadecatrienoic Acid into Extracellular Space (MAR11742)
   ATP [cytosol] + H2O [cytosol] + (Z,Z,Z)-7,10,13-Hexadecatrienoic Acid [cytosol] -> ADP [cytosol] + H+ [cytosol] + Pi [cytosol] + (Z,Z,Z)-7,10,13-Hexadecatrienoic Acid [extracellular]
   Evidence: PMID 24653705, 9831619, 5555776, 23104810

3568. Transport of Trans-Delta-2-Heptadecanoic Acid, Mitochondrial (MAR11746)
   Trans-Delta-2-Heptadecanoic Acid [mitochondria] + H+ [inner mitochondria] -> H+ [mitochondria] + Trans-Delta-2-Heptadecanoic Acid [cytosol]
   Genes: UCP1
   Evidence: PMID 20388489, 18628202, 11446442, 10428973

3569. Transport of Trans-Delta-2-Heptadecanoic Acid, Extracellular (MAR11747)
   ATP [cytosol] + H2O [cytosol] + Trans-Delta-2-Heptadecanoic Acid [cytosol] -> ADP [cytosol] + H+ [cytosol] + Pi [cytosol] + Trans-Delta-2-Heptadecanoic Acid [extracellular]
   Evidence: PMID 24653705, 9831619, 5555776, 23104810

3570. Transport of Trans, Cis, Cis-2, 11, 14-Eicosatrienoic Acid (MAR11750)
   ATP [cytosol] + H2O [cytosol] + Trans,Cis,Cis-2,11,14-Eicosatrienoic Acid [cytosol] -> ADP [cytosol] + H+ [cytosol] + Pi [cytosol] + Trans,Cis,Cis-2,11,14-Eicosatrienoic Acid [extracellular]

3571. Transport of 5, 8, 11, 14, 17-Eicosapentenoic Acid, Mitochondrial (MAR11753)
   5,8,11,14,17-Eicosapentenoic Acid [mitochondria] + H+ [inner mitochondria] -> H+ [mitochondria] + 5,8,11,14,17-Eicosapentenoic Acid [cytosol]
   Genes: UCP1
   Evidence: PMID 20388489, 18628202, 11446442, 10428973

3572. Transport of 5, 8, 11, 14, 17-Eicosapentenoic Acid, Extracellular Space (MAR11754)
   ATP [cytosol] + H2O [cytosol] + 5,8,11,14,17-Eicosapentenoic Acid [cytosol] -> ADP [cytosol] + H+ [cytosol] + Pi [cytosol] + 5,8,11,14,17-Eicosapentenoic Acid [extracellular]
   Evidence: PMID 24653705, 9831619, 5555776, 23104810

3573. Transport of Androst-4-Ene-3, 17-Dione, Extracellular (MAR11757)
   4-androstene-3,17-dione [cytosol] + ATP [cytosol] + H2O [cytosol] -> ADP [cytosol] + H+ [cytosol] + Pi [cytosol] + 4-androstene-3,17-dione [extracellular]
   Genes: ABCB1
   Evidence: PMID 15290871

3574. Transport of 5Alpha-Androstane-3Alpha, 17Beta-Diol, Extracellular (MAR11761)
   5alpha-androstane-3alpha,17beta-diol [cytosol] + ATP [cytosol] + H2O [cytosol] -> ADP [cytosol] + H+ [cytosol] + Pi [cytosol] + 5alpha-androstane-3alpha,17beta-diol [extracellular]
   Genes: ABCB1
   Evidence: PMID 15290871

3575. Transport of 2-Hydroxyestradiol-17Beta, Extracellular (MAR11762)
   2-hydroxyestradiol-17beta [cytosol] + ATP [cytosol] + H2O [cytosol] -> ADP [cytosol] + H+ [cytosol] + Pi [cytosol] + 2-hydroxyestradiol-17beta [extracellular]
   Genes: ABCB1
   Evidence: PMID 15290871

3576. Transport of 2-Methoxyestrone, Extracellular (MAR11763)
   2-methoxyestrone [cytosol] + ATP [cytosol] + H2O [cytosol] -> ADP [cytosol] + H+ [cytosol] + Pi [cytosol] + 2-methoxyestrone [extracellular]
   Genes: ABCB1
   Evidence: PMID 15290871

3577. Transport of 2-Methoxyestradiol-17Beta, Extracellular (MAR11764)
   2-methoxyestradiol-17beta [cytosol] + ATP [cytosol] + H2O [cytosol] -> ADP [cytosol] + H+ [cytosol] + Pi [cytosol] + 2-methoxyestradiol-17beta [extracellular]
   Genes: ABCB1
   Evidence: PMID 15290871

3578. Transport of 21-Hydroxyallopregnanolone, Extracellular (MAR11765)
   21-hydroxyallopregnanolone [cytosol] + ATP [cytosol] + H2O [cytosol] -> ADP [cytosol] + H+ [cytosol] + Pi [cytosol] + 21-hydroxyallopregnanolone [extracellular]
   Genes: ABCB1
   Evidence: PMID 15290871

3579. Transport of 11-Deoxycortisol, Extracellular (MAR11766)
   11-deoxycortisol [cytosol] + ATP [cytosol] + H2O [cytosol] -> ADP [cytosol] + H+ [cytosol] + Pi [cytosol] + 11-deoxycortisol [extracellular]
   Genes: ABCB1
   Evidence: PMID 15290871

3580. Transport of 11-Deoxycorticosterone, Extracellular (MAR11767)
   11-deoxycorticosterone [cytosol] + ATP [cytosol] + H2O [cytosol] -> ADP [cytosol] + H+ [cytosol] + Pi [cytosol] + 11-deoxycorticosterone [extracellular]
   Genes: ABCB1
   Evidence: PMID 15290871

3581. Transport of Pregnenolone, Extracellular (MAR11768)
   ATP [cytosol] + H2O [cytosol] + pregnenolone [cytosol] -> ADP [cytosol] + H+ [cytosol] + Pi [cytosol] + pregnenolone [extracellular]
   Genes: ABCB1
   Evidence: PMID 15290871

3582. Transport of Allopregnanolone, Extracellular (MAR11769)
   allopregnanolone [cytosol] + ATP [cytosol] + H2O [cytosol] -> ADP [cytosol] + H+ [cytosol] + Pi [cytosol] + allopregnanolone [extracellular]
   Genes: ABCB1
   Evidence: PMID 15290871

3583. Transport of 17Alpha-Hydroxyprogesterone, Extracellular (MAR11770)
   17alpha-hydroxyprogesterone [cytosol] + ATP [cytosol] + H2O [cytosol] -> ADP [cytosol] + H+ [cytosol] + Pi [cytosol] + 17alpha-hydroxyprogesterone [extracellular]
   Genes: ABCB1
   Evidence: PMID 15290871

3584. Transport of 17Alpha-Hydroxypregnenolone, Extracellular (MAR11771)
   17alpha-hydroxypregnenolone [cytosol] + ATP [cytosol] + H2O [cytosol] -> ADP [cytosol] + H+ [cytosol] + Pi [cytosol] + 17alpha-hydroxypregnenolone [extracellular]
   Genes: ABCB1
   Evidence: PMID 15290871

3585. Transport of 5Alpha-Pregnane-3, 20-Dione, Extracellular (MAR11772)
   5alpha-pregnane-3,20-dione [cytosol] + ATP [cytosol] + H2O [cytosol] -> ADP [cytosol] + H+ [cytosol] + Pi [cytosol] + 5alpha-pregnane-3,20-dione [extracellular]
   Genes: ABCB1
   Evidence: PMID 15290871

3586. Transport of Pregnenolone Sulfate, Extracellular (MAR11773)
   ATP [cytosol] + H2O [cytosol] + pregnenolone sulfate [cytosol] -> ADP [cytosol] + H+ [cytosol] + Pi [cytosol] + pregnenolone sulfate [extracellular]
   Genes: ABCB1
   Evidence: PMID 15290871

3587. Transport of 17Alpha-Hydroxypregnenolone Sulfate, Extracellular (MAR11774)
   17alpha-hydroxypregnenolone sulfate [cytosol] + ATP [cytosol] + H2O [cytosol] -> ADP [cytosol] + H+ [cytosol] + Pi [cytosol] + 17alpha-hydroxypregnenolone sulfate [extracellular]
   Genes: ABCB1
   Evidence: PMID 15290871

3588. Transport (ATP-Dependent) into Extracellular Space (MAR11778), EC 3.6.3.44
   4-hydroxy-2-nonenal [cytosol] + ATP [cytosol] + H2O [cytosol] -> ADP [cytosol] + H+ [cytosol] + Pi [cytosol] + 4-hydroxy-2-nonenal [extracellular]
   Genes: ABCC1
   Evidence: PMID 17121932

3589. Transport by Glut-5 Transporter into Extracellular Space (MAR11779)
   D-glucarate [extracellular] <-> D-glucarate [cytosol]
   Genes: SLC2A5
   Evidence: PMID 23084044

3590. 2-Hydroxyphenylacetate Proton Symport, Cytosol (MAR11780), EC 3.6.3.44
   2-hydroxyphenylacetate [cytosol] + H+ [cytosol] <-> H+ [extracellular] + 2-hydroxyphenylacetate [extracellular]
   Genes: SLC16A1
   Evidence: PMID 15686408

3591. N (8)-Acetylspermidinium Transport, Cytosol (MAR11781)
   N8-acetylspermidine [cytosol] <-> N8-acetylspermidine [extracellular]
   Genes: SLC22A1
   Evidence: PMID 23851697

3592. Facilitated Diffusion Through Uniport Oct1 into Extracellular Space (MAR11782), EC 3.6.3.44
   N-methylhistamine [cytosol] <-> N-methylhistamine [extracellular]
   Genes: SLC22A3
   Evidence: PMID 12883891, 16648665

3593. Facilitated Diffusion Through Uniport Oct2 into Extracellular Space (MAR11783)
   N-methylsalsolinol [cytosol] <-> N-methylsalsolinol [extracellular]
   Genes: SLC22A2
   Evidence: PMID 17460754

3594. Transport by Pmat Transporter into Extracellular Space (MAR11790), EC 3.6.3.44
   H+ [cytosol] + N-methylsalsolinol [cytosol] <-> H+ [extracellular] + N-methylsalsolinol [extracellular]
   Genes: SLC29A4
   Evidence: PMID 26376205

3595. Facilitated Diffusion Through Uniport Oct2 into Extracellular Space (MAR11784), EC 3.6.3.44
   salsolinol [cytosol] <-> salsolinol [extracellular]
   Genes: SLC22A2
   Evidence: PMID 17460754

3596. Transport by Monocarboxylate Transporter-2 into Extracellular Space (MAR11785)
   H+ [extracellular] + 2-oxobutyrate [extracellular] <-> 2-oxobutyrate [cytosol] + H+ [cytosol]
   Genes: SLC16A7
   Evidence: PMID 9786900, 17502341

3597. MAR05348
   2-oxobutyrate [cytosol] + H+ [cytosol] -> 2-oxobutyrate [mitochondria] + H+ [mitochondria]
   Genes: SLC16A8 or SLC16A6 or SLC16A7 or SLC16A3 or SLC16A1 or SLC16A4 or SLC16A5
   Evidence: PMID 12107270, 12739169, 12829793, 17245649, 18375207, 8476015, 8557697, 9786900

3598. MAR05349
   2-oxobutyrate [mitochondria] + H+ [inner mitochondria] -> 2-oxobutyrate [cytosol] + H+ [mitochondria]
   Genes: SLC16A8 or SLC16A6 or SLC16A7 or SLC16A3 or SLC16A1 or SLC16A4 or SLC16A5
   Evidence: PMID 17603022, 6240978, 7876265

3599. Transport by ABCg2 into Extracellular Space (MAR11786), EC 3.6.3.44
   ATP [cytosol] + H2O [cytosol] + protoporphyrin [cytosol] -> ADP [cytosol] + H+ [cytosol] + Pi [cytosol] + protoporphyrin [extracellular]
   Genes: ABCG2
   Evidence: PMID 20705604

3600. Tyraminium Proton Symport, Cytosol (MAR11788), EC 3.6.3.44
   H+ [cytosol] + tyramine [cytosol] <-> H+ [extracellular] + tyramine [extracellular]
   Genes: SLC29A4
   Evidence: PMID 16099839

3601. Tyraminium Transport, Cytosol (MAR11806), EC 3.6.3.44
   tyramine [cytosol] <-> tyramine [extracellular]
   Genes: SLC22A2 or SLC22A3 or SLC22A1
   Evidence: PMID 16722235

3602. Tryptaminium Transport, Cytosol (MAR11789)
   H+ [cytosol] + tryptamine [cytosol] <-> H+ [extracellular] + tryptamine [extracellular]
   Genes: SLC29A4
   Evidence: PMID 16099839, 22396231

3603. Transport in via Sodium Symport into Extracellular Space (MAR11791)
   Na+ [extracellular] + selenomethionine [extracellular] -> Na+ [cytosol] + selenomethionine [cytosol]
   Genes: (CLTRN and SLC6A19) or (ACE2 and SLC6A19) or SLC38A1 or SLC38A2 or SLC22A5
   Evidence: PMID 2723818

3604. Assumed Passive Diffusion into Extracellular Space (MAR11960)
   selenomethionine [extracellular] <-> selenomethionine [cytosol]

3605. Transport (ATP-Dependent) into Extracellular Space (MAR11793)
   5(S)-HEPE [cytosol] + ATP [cytosol] + H2O [cytosol] -> ADP [cytosol] + H+ [cytosol] + Pi [cytosol] + 5(S)-HEPE [extracellular]
   Genes: ABCC1 or ABCC4
   Evidence: PMID 18353444, 23945567